One subsystem of Enterobacter-Hormaechei (paromita98/RECONSTRUCTION-OF-GENOME-SCALE-METABOLIC-MODEL), a genome-scale metabolic model of Enterobacter hormaechei: 22 reactions and 7 genes.

reaction | equation | compartment | EC | gene rule | PMID
ATP:acetate phosphotransferase | ATP + Acetate <=> ADP + Acetylphosphate | cytosol | 2.7.2.15, 2.7.2.1 | NZ_CP035385_1_3296942_3298138 or NZ_CP035385_1_4178329_4177124 | -
acetyl-CoA:phosphate acetyltransferase | Phosphate + Acetyl-CoA <=> CoA + Acetylphosphate | cytosol | 2.3.1.8 | NZ_CP035385_1_3298220_3300358 | -
Ethanol:NAD+ oxidoreductase | NAD + Ethanol <=> H+ + NADH + Acetaldehyde | cytosol | 1.1.1.1 | NZ_CP035385_1_2650316_2652928 or NZ_CP035385_1_4024958_4026064 | -
acetaldehyde:NAD+ oxidoreductase (CoA-acetylating) | NAD + CoA + Acetaldehyde <=> H+ + NADH + Acetyl-CoA | cytosol | 1.2.1.10 | NZ_CP035385_1_2650316_2652928 | -
Glycerol:NAD+ oxidoreductase | NAD + Glycerol <=> H+ + NADH + D-Glyceraldehyde | cytosol | 1.1.1.1 | NZ_CP035385_1_2650316_2652928 or NZ_CP035385_1_4016296_4017114 or NZ_CP035385_1_4024958_4026064 | -
butanal:NAD+ oxidoreductase (CoA-acylating) | NAD + CoA + Butanal <=> H+ + NADH + Butyryl-CoA | cytosol | 1.2.1.10 | NZ_CP035385_1_2650316_2652928 | -
Retinol:NAD+ oxidoreductase | NAD + Retinol <=> H+ + NADH + Retinal | cytosol | 1.1.1.1 | NZ_CP035385_1_2650316_2652928 or NZ_CP035385_1_4024958_4026064 | -
Propane-1,3-diol:NAD+ 1-oxidoreductase | H+ + NADH + Propanal <=> NAD + Optal | cytosol | 1.1.1.1 | NZ_CP035385_1_2650316_2652928 or NZ_CP035385_1_4024958_4026064 or NZ_CP035385_1_4749093_4750232 | -
Phenylethylalcohol:NAD+ oxidoreductase | NAD + 2-phenylethanol <=> H+ + NADH + alpha-Tolualdehyde | cytosol | 1.1.1.1 | NZ_CP035385_1_2650316_2652928 or NZ_CP035385_1_4024958_4026064 | -
4-Hydroxyphenylethanol:NAD+ oxidoreductase | NAD + Tyrosol <=> H+ + NADH + 4-Hydroxyphenylacetaldehyde | cytosol | 1.1.1.1 | NZ_CP035385_1_2650316_2652928 or NZ_CP035385_1_4024958_4026064 | -
rxn03282 | NAD + 5beta-Cholestane-3alpha,7alpha,26-triol <=> H+ + NADH + 3alpha,7alpha-Dihydroxy-5beta-cholestan-26-al | cytosol | 1.1.1.1 | NZ_CP035385_1_2650316_2652928 or NZ_CP035385_1_4024958_4026064 | -
3,4-Dihydroxyphenylethyleneglycol:NAD+ oxidoreductase | NAD + 3,4-Dihydroxyphenylethyleneglycol <=> H+ + NADH + 3,4-Dihydroxymandelaldehyde | cytosol | 1.1.1.1 | NZ_CP035385_1_2650316_2652928 or NZ_CP035385_1_4024958_4026064 | -
acetaldehyde hydro-lyase | H2O + Ethyne => Acetaldehyde | cytosol | 4.2.1.112 | - | -
3-Methylbutanol:NAD(P) oxidoreductase | NAD + Isoamyl alcohol <=> H+ + NADH + 3-Methylbutanal | cytosol | 1.1.1.1 | NZ_CP035385_1_2650316_2652928 or NZ_CP035385_1_4024958_4026064 | -
1-hydroxymethylnaphthalene:NAD+ oxidoreductase | NAD + 1-Naphthalenemethanol <=> H+ + NADH + 1-Naphthaldehyde | cytosol | 1.1.1.1 | NZ_CP035385_1_2650316_2652928 or NZ_CP035385_1_4024958_4026064 | -
(2-naphthyl)methanol:NAD+ oxidoreductase | NAD + (2-Naphthyl)methanol <=> H+ + NADH + 2-Naphthaldehyde | cytosol | 1.1.1.1 | NZ_CP035385_1_2650316_2652928 or NZ_CP035385_1_4024958_4026064 | -
Trichloroethanol:NAD+ oxidoreductase | H+ + NADH + Chloral hydrate => H2O + NAD + Trichloroethanol | cytosol | 1.1.1.1 | NZ_CP035385_1_2650316_2652928 or NZ_CP035385_1_4024958_4026064 | -
alcophosphamide:NAD+ oxidoreductase | H+ + NADH + Aldophosphamide <=> NAD + Alcophosphamide | cytosol | 1.1.1.1 | NZ_CP035385_1_2650316_2652928 or NZ_CP035385_1_4024958_4026064 | -
2-phenyl-1,3-propanediol monocarbamate:NAD+ oxidoreductase | NAD + 2-Phenyl-1,3-propanediol monocarbamate <=> H+ + NADH + 3-Carbamoyl-2-phenylpropionaldehyde | cytosol | 1.1.1.1 | NZ_CP035385_1_2650316_2652928 or NZ_CP035385_1_4024958_4026064 | -
4-hydroxy-5-phenyltetrahydro-1,3-oxazin-2-one:NAD+ oxidoreductase | NAD + 4-Hydroxy-5-phenyltetrahydro-1,3-oxazin-2-one <=> H+ + NADH + 5-Phenyl-1,3-oxazinane-2,4-dione | cytosol | 1.1.1.1 | NZ_CP035385_1_2650316_2652928 or NZ_CP035385_1_4024958_4026064 | -
trans-3-Chloro-2-propene-1-ol:NAD+ oxidoreductase | NAD + trans-3-Chloro-2-propene-1-ol <=> H+ + NADH + 3-Chloroallyl aldehyde | cytosol | 1.1.1.1 | NZ_CP035385_1_2650316_2652928 or NZ_CP035385_1_4024958_4026064 | -
cis-3-Chloro-2-propene-1-ol:NAD+ oxidoreductase | NAD + cis-3-Chloro-2-propene-1-ol <=> H+ + NADH + cis-3-Chloroallyl aldehyde | cytosol | 1.1.1.1 | NZ_CP035385_1_2650316_2652928 or NZ_CP035385_1_4024958_4026064 | -

Subsystem: acetylene degradation